One subsystem of Reduced_model_CF_ZeLa_P4_Bio145 (LewisLabUCSD/iCHO3K), a genome-scale metabolic model of an organism or community that the file does not name: 30 reactions and 29 genes.

reaction | equation | compartment | EC | gene rule | PMID
ATP/AMP transport, peroxisomal | atp c10h12n5o13p3 [cytosol] + amp c10h12n5o7p [peroxisome] <-> amp c10h12n5o7p [cytosol] + atp c10h12n5o13p3 [peroxisome] | several | - | Slc25a17 | -
Adenosine 5-monophosphate phosphohydrolase (mitochondrial) | h2o + amp c10h12n5o7p -> phosphate + adenosine | mitochondrion | 3.1.3.5 | Nt5c2 or Nt5c1a or Nt5c3a or Nt5c or Nt5e or Nt5c1b or Nt5m | -
Adenosine deaminase | H+ + h2o + adenosine -> ammonium + inosine | cytosol | 3.5.4.4 | Ada | -
purine-nucleoside phosphorylase (Inosine) | phosphate + inosine <-> alpha-d-ribose 1-phosphate + hypoxanthine | cytosol | 2.4.2.1, 2.4.2.15 | Pnp | -
purine-nucleoside phosphorylase (Deoxyinosine) | phosphate + deoxyinosine <-> 2-deoxy-d-ribose 1-phosphate + hypoxanthine | cytosol | 2.4.2.1, 2.4.2.4 | Pnp | -
purine-nucleoside phosphorylase (Deoxyadenosine) | phosphate + deoxyadenosine <-> adenine + 2-deoxy-d-ribose 1-phosphate | cytosol | 2.4.2.1 | Pnp | -
purine-nucleoside phosphorylase (Deoxyguanosine) | phosphate + deoxyguanosine <-> 2-deoxy-d-ribose 1-phosphate + guanine | cytosol | 2.4.2.1, 2.4.2.4 | Pnp | -
purine-nucleoside phosphorylase (Guanosine) | phosphate + guanosine <-> alpha-d-ribose 1-phosphate + guanine | cytosol | 2.4.2.1, 2.4.2.15 | Pnp | -
Adenosine deaminase, extracellular | H+ + h2o + adenosine -> ammonium + inosine | extracellular space | 3.5.4.4 | Ada | -
glutamine phosphoribosyldiphosphate amidotransferase | h2o + l-glutamine + 5-phospho-alpha-d-ribose 1-diphosphate -> diphosphate + l-glutamate(1-) + 5-phospho-beta-d-ribosylamine | cytosol | 2.4.2.14 | Ppat | -
phosphoribosylglycinamide synthase | atp c10h12n5o13p3 + glycine + 5-phospho-beta-d-ribosylamine -> H+ + phosphate + adp c10h12n5o10p2 + n1-(5-phospho-d-ribosyl)glycinamide | cytosol | 6.3.4.13 | Gart | -
phosphoribosylglycinamide formyltransferase | 10-formyltetrahydrofolate + n1-(5-phospho-d-ribosyl)glycinamide -> H+ + 5,6,7,8-tetrahydrofolate + n2-formyl-n1-(5-phospho-d-ribosyl)glycinamide | cytosol | 2.1.2.2 | Gart | -
phosphoribosylformylglycinamidine synthase | atp c10h12n5o13p3 + h2o + l-glutamine + n2-formyl-n1-(5-phospho-d-ribosyl)glycinamide -> H+ + l-glutamate(1-) + phosphate + adp c10h12n5o10p2 + 2-(formamido)-n1-(5-phospho-d-ribosyl)acetamidine | cytosol | 6.3.5.3 | Pfas | -
2-(Formamido)-N1-(5-phosphoribosyl)acetamidine cyclo-ligase (ADP-forming) Purine metabolism EC:6.3.3.1 | atp c10h12n5o13p3 + 2-(formamido)-n1-(5-phospho-d-ribosyl)acetamidine -> 2 H+ + phosphate + adp c10h12n5o10p2 + 5-amino-1-(5-phospho-d-ribosyl)imidazole | cytosol | 6.3.3.1 | Gart | -
phosphoribosylaminoimidazole carboxylase | co2 + 5-amino-1-(5-phospho-d-ribosyl)imidazole <-> H+ + 5-amino-1-(5-phospho-d-ribosyl)imidazole-4-carboxylate | cytosol | 4.1.1.21 | Paics | -
phosphoribosylaminoimidazolesuccinocarboxamide synthase | l-aspartate(1-) + atp c10h12n5o13p3 + 5-amino-1-(5-phospho-d-ribosyl)imidazole-4-carboxylate <-> H+ + phosphate + adp c10h12n5o10p2 + (s)-2-[5-amino-1-(5-phospho-d-ribosyl)imidazole-4-carboxamido]succinate | cytosol | - | Paics | -
adenylosuccinate lyase | (s)-2-[5-amino-1-(5-phospho-d-ribosyl)imidazole-4-carboxamido]succinate -> fumarate + 5-amino-1-(5-phospho-d-ribosyl)imidazole-4-carboxamide | cytosol | - | Adsl | -
phosphoribosylaminoimidazolecarboxamide formyltransferase | 5-amino-1-(5-phospho-d-ribosyl)imidazole-4-carboxamide + 10-formyltetrahydrofolate <-> 5,6,7,8-tetrahydrofolate + 5-formamido-1-(5-phospho-d-ribosyl)imidazole-4-carboxamide | cytosol | 2.1.2.3 | Atic | -
IMP cyclohydrolase | 5-formamido-1-(5-phospho-d-ribosyl)imidazole-4-carboxamide -> h2o + imp c10h11n4o8p | cytosol | 2.1.2.3, 3.5.4.10 | Atic | -
5'-nucleotidase (IMP) | h2o + imp c10h11n4o8p -> phosphate + inosine | cytosol | 3.1.3.5, 3.1.3.99 | Nt5c2 or Nt5c1b or Nt5c1a or Nt5c3a or Nt5e | -
5'-nucleotidase (dAMP), lysosome | h2o + damp(2-) -> phosphate + 2-deoxyadenosine | lysosome | 3.1.3.5, 3.1.3.89 | Acp2 or Acp3 or Acp6 or Acp5 | -
5'-nucleotidase (AMP), lysosome | h2o + amp c10h12n5o7p -> phosphate + adenosine | lysosome | 3.1.3.5 | Acp2 or Acp3 or Acp6 or Acp5 | -
5'-nucleotidase (dGMP), lysosomal | h2o + DGMP -> phosphate + deoxyguanosine | lysosome | 3.1.3.5, 3.1.3.89 | Acp2 or Acp3 or Acp6 or Acp5 | -
5'-nucleotidase (GMP), lysosome | h2o + gmp c10h12n5o8p -> phosphate + guanosine | lysosome | 3.1.3.5 | Acp2 or Acp3 or Acp6 or Acp5 | -
Pyrophosphate phosphohydrolase EC:3.6.1.1 | h2o + diphosphate -> H+ + 2 phosphate | peroxisome | 3.6.1.1 | Ppa1 or Lhpp or LOC100756805 | -
AMP:pyrophosphate phosphoribosyltransferase Purine metabolism EC:2.4.2.7 | diphosphate + amp c10h12n5o7p <-> adenine + 5-phospho-alpha-d-ribose 1-diphosphate | extracellular space | 2.4.2.7, 2.4.2.8 | Hprt1 and Aprt | -
Guanosine 5-triphosphate pyrophosphohydrolase Purine metabolism EC:3.6.1.19 | h2o + gtp c10h12n5o14p3 -> H+ + diphosphate + gmp c10h12n5o8p | cytosol | - | Itpa | -
RE2888 | hydrogen peroxide + urate c5h4n4o3 <-> urea ch4n2o + alloxan | cytosol | - | Tpo or Prdx6 | -
RE2888 | hydrogen peroxide + urate c5h4n4o3 <-> alloxan + urea ch4n2o | extracellular space | - | Lpo | -
Postulated Transport Reaction | atp c10h12n5o13p3 [cytosol] + ADP [lysosome] -> adp c10h12n5o10p2 [cytosol] + ATP [lysosome] | several | - | - | -

Subsystem: PURINE METABOLISM